Neisseria bacilliformis 914 NLAC 0 29744 674333 (ModelSEED/AGORA2_models): Purine and Pyrimidine Biosynthesis
Organism: Neisseria bacilliformis
19 reactions and 24 genes.
The model file names no subsystems; reactions are grouped by the subsystem or pathway that their identifiers have in BiGG, VMH, KEGG or MetaCyc, so a group may be only a fragment of its pathway.

- L-aspartate + GTP + IMP => N6-(1,2-Dicarboxyethyl)-AMP + GDP + 2 H+ + phosphate in the cytoplasm. Adenylosuccinate Synthase (EC 6.3.4.4), encoded by ADE87_RS01090.
- N6-(1,2-Dicarboxyethyl)-AMP <=> AMP + Fumarate in the cytoplasm. adenylsuccinate lyase (EC 4.3.2.2), encoded by ADE87_RS00565.
- (S)-2-[5-Amino-1-(5-phospho-D-ribosyl)imidazole-4-carboxamido]succinate <=> 5-Amino-1-(5-Phospho-D-ribosyl)imidazole-4-carboxamide + Fumarate in the cytoplasm. adenylosuccinate lyase (EC 4.3.2.2), encoded by ADE87_RS00565.
- 10-Formyltetrahydrofolate + 5-Amino-1-(5-Phospho-D-ribosyl)imidazole-4-carboxamide <=> 5-Formamido-1-(5-phospho-D-ribosyl)imidazole-4-carboxamide + 5,6,7,8-Tetrahydrofolate in the cytoplasm. Phosphoribosylaminoimidazolecarboxamide Formyltransferase (EC 2.1.2.3), encoded by ADE87_RS07720 and ADE87_RS07720.
- H2O + IMP <=> 5-Formamido-1-(5-phospho-D-ribosyl)imidazole-4-carboxamide in the cytoplasm. IMP Cyclohydrolase (EC 2.1.2.3, 3.5.4.10), encoded by ADE87_RS07720 and ADE87_RS07720.
- L-aspartate + Carbamoyl phosphate => N-Carbamoyl-L-aspartate + H+ + phosphate in the cytoplasm. aspartate carbamoyltransferase (EC 2.1.3.2), encoded by ADE87_RS03705 or ADE87_RS03710.
- (S)-dihydroorotate + H2O <=> N-Carbamoyl-L-aspartate + H+ in the cytoplasm. Dihydroorotase (EC 3.5.2.3), encoded by ADE87_RS07780.
- ATP + L-glutamine + H2O + UTP => ADP + CTP + L-glutamate + 2 H+ + phosphate in the cytoplasm. CTP Synthase (Glutamine) (EC 6.3.4.2), encoded by ADE87_RS01380.
- (S)-dihydroorotate + Ubiquinone-8 => Orotate + Ubiquinol-8 in the cytoplasm. dihydoorotic acid dehydrogenase (quinone8) (EC 1.3.5.2), encoded by ADE87_RS10190.
- (S)-dihydroorotate + Menaquinone 8 => Menaquinol 8 + Orotate in the cytoplasm. dihydroorotic acid (menaquinone-8) (EC 1.3.5.2), encoded by ADE87_RS10190.
- L-glutamine + H2O + 5-Phospho-alpha-D-ribose 1-diphosphate => L-glutamate + Diphosphate + 5-Phospho-beta-D-ribosylamine in the cytoplasm. Glutamine Phosphoribosyldiphosphate Amidotransferase (EC 2.4.2.14), encoded by ADE87_RS08980.
- H2O + IMP + NAD+ => H+ + NADH + Xanthosine 5-phosphate in the cytoplasm. IMP Dehydrogenase (EC 1.1.1.205), encoded by ADE87_RS04970.
- ATP + L-glutamine + H2O + Xanthosine 5-phosphate => AMP + L-glutamate + GMP + 2 H+ + Diphosphate in the cytoplasm. GMP Synthase (EC 6.3.5.2), encoded by ADE87_RS10045.
- dATP + GMP <=> dADP + GDP in the cytoplasm. guanylate kinase (GMPdATP) (EC 2.7.4.8), encoded by ADE87_RS02275.
- H+ + Orotidine 5-phosphate => CO2 + UMP in the cytoplasm. Orotidine-5-Phosphate Decarboxylase (EC 4.1.1.23), encoded by ADE87_RS05530.
- 5-amino-1-(5-phospho-D-ribosyl)imidazole-4-carboxylate + L-aspartate + ATP => (S)-2-[5-Amino-1-(5-phospho-D-ribosyl)imidazole-4-carboxamido]succinate + ADP + H+ + phosphate in the cytoplasm. phosphoribosylaminoimidazolesuccinocarboxamide synthase (EC 6.3.2.6), encoded by ADE87_RS09685.
- ATP + N2-Formyl-N1-(5-phospho-D-ribosyl)glycinamide + L-glutamine + H2O => ADP + 2-(Formamido)-N1-(5-phospho-D-ribosyl)acetamidine + L-glutamate + H+ + phosphate in the cytoplasm. Phosphoribosylformylglycinamidine Synthase (EC 6.3.5.3), encoded by unknown gene and ADE87_RS10915 and ADE87_RS10915.
- ATP + 2-(Formamido)-N1-(5-phospho-D-ribosyl)acetamidine => ADP + 5-amino-1-(5-phospho-D-ribosyl)imidazole + 2 H+ + phosphate in the cytoplasm. phosphoribosylaminoimidazole synthase (EC 6.3.3.1), encoded by ADE87_RS01350.
- alpha-D-Ribose 5-phosphate + uracil <=> H2O + Pseudouridine 5-phosphate in the cytoplasm. yUMP synthetase (EC 4.2.1.70), encoded by ((ADE87_RS00995 or ADE87_RS04545) and ADE87_RS04260) or (ADE87_RS08270 and ADE87_RS03085 and unknown gene and ADE87_RS05790 and ADE87_RS09925 and ADE87_RS00105).